# De Novo Triacylglycerol Biosynthesis TG(16:0/20:4(5Z,8Z,11Z,14Z)/18:1(9Z)) (SMP0018004, PW018879)

Organism: Homo sapiens
Category: Metabolic

## Summary
A triglyceride (TG, triacylglycerol, TAG, or triacylglyceride) is an ester derived from glycerol and three fatty acids. Triglycerides are the main constituents of body fat in humans and other animals, as well as vegetable fat. They are also present in the blood to enable the bidirectional transference of adipose fat and blood glucose from the liver, and are a major component of human skin oils. (Wikipedia) De novo biosynthesis of triglycerides is also known as the phosphatidic acid pathway, and it is mainly associated with the liver and adipose tissue. All membrane-localized enzymes are coloured dark green in the image. First, dihydroxyacetone phosphate (or glycerone phosphate) from glycolysis is used by the cytosolic enzyme glycerol-3-phosphate dehydrogenase [NAD(+)] to synthesize sn-glycerol 3-phosphate. Second, the mitochondrial outer membrane enzyme glycerol-3-phosphate acyltransferase esterifies an acyl-group to the sn-1 position of sn-glycerol 3-phosphate to form 1-acyl-sn-glycerol 3-phosphate (lysophosphatidic acid or LPA). The next three steps are localized to the endoplasmic reticulum membrane. The enzyme 1-acyl-sn-glycerol-3-phosphate acyltransferase converts LPA into phosphatidic acid (1,2-diacyl-sn-glycerol 3-phosphate) by esterifying an acyl-group to the sn-2 position of the glycerol backbone. Next, magnesium-dependent phosphatidate phosphatase catalyzes the conversion of phosphatidic acid into diacylglycerol. Last, the enzyme diacylglycerol O-acyltransferase synthesizes triacylglycerol from diacylglycerol and a fatty acyl-CoA.

## Proteins
1-acyl-sn-glycerol-3-phosphate acyltransferase alpha (AGPAT1, Q99943); Diacylglycerol O-acyltransferase 1 (DGAT1, O75907); Glycerol-3-phosphate acyltransferase 1, mitochondrial (GPAM, Q9HCL2); Glycerol-3-phosphate dehydrogenase [NAD(+)], cytoplasmic (GPD1, P21695); Phosphatidate phosphatase LPIN1 (LPIN1, Q14693)

## Metabolites
Arachidonyl-CoA; Coenzyme A; DG(16:0/20:4(5Z,8Z,11Z,14Z)/0:0); Dihydroxyacetone phosphate; Glycerol 3-phosphate; Hydrogen Ion; LPA(16:0/0:0); NAD; NADH; Oleoyl-CoA; PA(16:0/20:4(5Z,8Z,11Z,14Z)); Palmityl-CoA; Phosphate; TG(16:0/20:4(5Z,8Z,11Z,14Z)/18:1(9Z)); Water

## Reactions and transport
1. NADH + Dihydroxyacetone phosphate + Hydrogen Ion => NAD + Glycerol 3-phosphate; catalysed by Glycerol-3-phosphate dehydrogenase [NAD(+)], cytoplasmic (GPD1)
2. Palmityl-CoA + Glycerol 3-phosphate => Coenzyme A + LPA(16:0/0:0); catalysed by Glycerol-3-phosphate acyltransferase 1, mitochondrial (GPAM)
3. Arachidonyl-CoA + LPA(16:0/0:0) => Coenzyme A + PA(16:0/20:4(5Z,8Z,11Z,14Z)); catalysed by 1-acyl-sn-glycerol-3-phosphate acyltransferase alpha (AGPAT1)
4. Water + PA(16:0/20:4(5Z,8Z,11Z,14Z)) => DG(16:0/20:4(5Z,8Z,11Z,14Z)/0:0) + Phosphate; catalysed by Phosphatidate phosphatase LPIN1 (LPIN1)
5. DG(16:0/20:4(5Z,8Z,11Z,14Z)/0:0) + Oleoyl-CoA => Coenzyme A + TG(16:0/20:4(5Z,8Z,11Z,14Z)/18:1(9Z)); catalysed by Diacylglycerol O-acyltransferase 1 (DGAT1)

## Linked pathways
Glycolysis via Dihydroxyacetone phosphate

## References
PMID 18238778, PMID 21873652, PMID 16214399, PMID 8944226, PMID 24549054, PMID 7772607, PMID 14702039, PMID 17974005